Propanoate metabolism in Prevotella dentalis (strain ATCC 49559 / DSM 3688 / JCM 13448 / NCTC 12043 / ES 2772)
Subsystem of Path2Models BMID000000142239, a genome-scale metabolic model of Prevotella dentalis (strain ATCC 49559 / DSM 3688 / JCM 13448 / NCTC 12043 / ES 2772). It holds 5 reactions and 4 genes.
The model assigns no subsystems; reactions are grouped by the KEGG pathway of their KEGG reaction, so a group may be only a fragment of its pathway. Arrows are two-way because the pipeline did not curate directions.

- H(+) + ATP + propionate <=> diphosphate(3-) + propanoyl-AMP(1-) in the intracellular. ATP:propanoate adenylyltransferase (EC 2.8.3.1, 6.2.1.1, 6.2.1.17), encoded by Prede_0152.
- H(+) + AMP + propionyl-CoA(4-) <=> CoA + propanoyl-AMP(1-) in the intracellular. Propionyladenylate:CoA propionyltransferase (EC 6.2.1.1, 6.2.1.17), encoded by Prede_0152.
- ATP + propionate <=> propanoyl phosphate + ADP in the intracellular. ATP:propanoate phosphotransferase (EC 2.7.2.1, 2.7.2.15), encoded by Prede_0134.
- CoA + propanoyl phosphate <=> propionyl-CoA(4-) + phosphate in the intracellular. propanoyl-CoA:phosphate propanoyltransferase (EC 2.3.1.8, 2.3.1.n10), encoded by Prede_0133.
- formate + propionyl-CoA(4-) <=> CoA + 2-oxobutanoate in the intracellular. propanoyl-CoA:formate C-propanoyltransferase (EC 2.3.1.54), encoded by Prede_2033.